Cysteine and methionine metabolism in Staphylococcus aureus subsp. aureus M013
Subsystem of Path2Models BMID000000141873, a genome-scale metabolic model of Staphylococcus aureus subsp. aureus M013. It holds 20 reactions and 19 genes.
The model assigns no subsystems; reactions are grouped by the KEGG pathway of their KEGG reaction, so a group may be only a fragment of its pathway. Arrows are two-way because the pipeline did not curate directions.

1. ATP:L-aspartate 4-phosphotransferase, EC 2.7.2.4
   ATP + L-aspartate(1-) ⇌ 4-phosphonato-L-aspartic acid(2-) + ADP  (intracellular)
   Genes: M013TW_1275 or M013TW_1337
   KEGG R00480

2. L-Aspartate-4-semialdehyde:NADP+ oxidoreductase (phosphorylating), EC 1.2.1.11
   H(+) + 4-phosphonato-L-aspartic acid(2-) + NADPH ⇌ L-aspartate 4-semialdehyde + NADP(+) + phosphate  (intracellular)
   Genes: M013TW_1338
   KEGG R02291

3. L-Homoserine:NAD+ oxidoreductase, EC 1.1.1.3
   H(+) + NADH(2-) + L-aspartate 4-semialdehyde ⇌ L-homoserine zwitterion + NAD(+)  (intracellular)
   Genes: M013TW_1276
   KEGG R01773

4. L-homoserine:NADP+ oxidoreductase, EC 1.1.1.3
   H(+) + L-aspartate 4-semialdehyde + NADPH ⇌ L-homoserine zwitterion + NADP(+)  (intracellular)
   Genes: M013TW_1276
   KEGG R01775

5. Acetyl-CoA:L-homoserine O-acetyltransferase, EC 2.3.1.31
   CoA + O-acetyl-L-homoserine zwitterion ⇌ acetyl-CoA(4-) + L-homoserine zwitterion  (intracellular)
   Genes: M013TW_0013
   KEGG R01776

6. acetyl-CoA:L-serine O-acetyltransferase, EC 2.3.1.30
   CoA + O-acetyl-L-serine zwitterion ⇌ acetyl-CoA(4-) + L-serine  (intracellular)
   Genes: M013TW_0513
   KEGG R00586

7. L-Serine hydro-lyase, EC 4.3.1.17
   2-aminoacrylic acid + H2O ⇌ L-serine  (intracellular)
   Genes: M013TW_2502 or M013TW_2503
   KEGG R00590

8. 3-Mercaptolactate:NAD+ oxidoreductase, EC 1.1.1.27
   H(+) + NADH(2-) + 3-mercaptopyruvate ⇌ NAD(+) + 3-Mercaptolactate  (intracellular)
   Genes: M013TW_0220 or M013TW_2579
   KEGG R03104

9. Methylthioadenosine methylthioribohydrolase, EC 3.2.2.16, 3.2.2.9
   adenine + 5-S-methyl-5-thio-alpha-D-ribofuranose ⇌ 5'-S-methyl-5'-thioadenosine + H2O  (intracellular)
   Genes: M013TW_1613
   KEGG R01401

10. L-cystathionine L-homocysteine-lyase (deaminating; pyruvate-forming), EC 4.4.1.8
   H2O + L-cystathionine dizwitterion ⇌ homocysteine zwitterion + NH4(+) + pyruvate  (intracellular)
   Genes: M013TW_0337
   KEGG R01286

11. 5-Methyltetrahydropteroyltri-L-glutamate:L-homocysteine S-methyltransferase, EC 2.1.1.14
   homocysteine zwitterion + 5-methyltetrahydropteroyltri-L-glutamate(4-) ⇌ tetrahydropteroyltri-L-glutamate(4-) + L-methionine zwitterion  (intracellular)
   Genes: M013TW_0335 or M013TW_0336
   KEGG R04405

12. ATP:L-methionine S-adenosyltransferase, EC 2.5.1.6
   H2O + ATP + L-methionine zwitterion ⇌ diphosphate(3-) + S-adenosyl-L-methionine + phosphate  (intracellular)
   Genes: M013TW_1800
   KEGG R00177

13. S-Adenosyl-L-methionine:L-homocysteine S-methyltransferase, EC 2.1.1.-, 2.1.1.10
   H(+) + S-adenosyl-L-homocysteine + L-methionine zwitterion ⇌ homocysteine zwitterion + S-adenosyl-L-methionine  (intracellular)
   Genes: M013TW_0336 or M013TW_0335
   KEGG R00650

14. S-(5-deoxy-D-ribos-5-yl)-L-homocysteine homocysteine-lyase [(4S)-4,5-dihydroxypentan-2,3-dione-forming], EC 4.4.1.21
   homocysteine zwitterion + (S)-4,5-dihydroxypentane-2,3-dione ⇌ S-(5-deoxy-D-ribos-5-yl)-L-homocysteine zwitterion  (intracellular)
   Genes: M013TW_2093
   KEGG R01291

15. S-Adenosyl-L-homocysteine homocysteinylribohydrolase, EC 3.2.2.9
   adenine + S-(5-deoxy-D-ribos-5-yl)-L-homocysteine zwitterion ⇌ S-adenosyl-L-homocysteine + H2O  (intracellular)
   Genes: M013TW_1613
   KEGG R00194

16. 5-Methyltetrahydrofolate:L-homocysteine S-methyltransferase, EC 2.1.1.13, 2.1.1.14
   L-methionine zwitterion + (6S)-5,6,7,8-tetrahydrofolate ⇌ homocysteine zwitterion + 5-methyltetrahydrofolate(2-)  (intracellular)
   Genes: M013TW_0335 or M013TW_0336
   KEGG R00946

17. Trimethylaminoacetate:L-homosysteine S-methyltransferase, EC 2.1.1.5
   homocysteine zwitterion + betaine ⇌ N,N-dimethylglycine zwitterion + L-methionine zwitterion  (intracellular)
   Genes: M013TW_0335 or M013TW_0336
   KEGG R02821

18. L-Cystine L-Cysteine-lyase (deaminating), EC 4.4.1.1, 4.4.1.8
   H2O + L-cystine zwitterion ⇌ NH4(+) + pyruvate + 3-disulfanyl-L-alanine zwitterion  (intracellular)
   Genes: M013TW_0337
   KEGG R02408

19. L-Cysteine hydrogen-sulfide-lyase (deaminating; pyruvate-forming), EC 4.1.99.1, 4.4.1.1, 4.4.1.8
   H2O + L-cysteine zwitterion ⇌ H(+) + NH4(+) + pyruvate + hydrogen sulfide  (intracellular)
   Genes: M013TW_0337
   KEGG R00782

20. O3-acetyl-L-serine:hydrogen-sulfide 2-amino-2-carboxyethyltransferase, EC 2.5.1.47, 2.5.1.49, 2.5.1.65, 4.2.99.8
   acetate + L-cysteine zwitterion ⇌ O-acetyl-L-serine zwitterion + hydrogen sulfide  (intracellular)
   Genes: M013TW_0106 or M013TW_0424 or M013TW_0485
   KEGG R00897

Genes: M013TW_1275, M013TW_1337, M013TW_1338, M013TW_1276, M013TW_1613, M013TW_0337, M013TW_0335, M013TW_0336, M013TW_1800, M013TW_2093, M013TW_0106, M013TW_0424, M013TW_0485, M013TW_0513, M013TW_2502, M013TW_2503, M013TW_0220, M013TW_2579, M013TW_0013